NT5040 (franciscozorrilla/melanie_screen_GEMs): Methionine Metabolism
Organism: an organism or community that the file does not name
14 reactions and 9 genes.
The model file names no subsystems; reactions are grouped by the subsystem or pathway that their identifiers have in BiGG, VMH, KEGG or MetaCyc, so a group may be only a fragment of its pathway.

- Acetyl-CoA + L-Homoserine ⇌ CoA + O Acetyl L homoserine in the cytosol. Homoserine O trans acetylase (EC 2.3.1.31), encoded by NZ_DS499547_1_17 or NZ_DS499550_1_125.
- Hydrogen sulfide + O Acetyl L homoserine → Acetate + H+ + L-Homocysteine in the cytosol. O acetylhomoserine  thiol  lyase (EC 2.5.1.49), encoded by NZ_DS499513_1_34 or NZ_DS499550_1_125.
- S-Adenosyl-L-homocysteine + H2O ⇌ Adenosine + L-Homocysteine in the cytosol. Adenosylhomocysteinase (EC 3.3.1.1), encoded by NZ_DS499510_1_27.
- 5-Methyltetrahydrofolate + L-Homocysteine → H+ + L-Methionine + 5,6,7,8-Tetrahydrofolate in the cytosol. Methionine synthase (EC 2.1.1.13), encoded by NZ_DS499540_1_38 or NZ_DS499548_1_92 or NZ_DS499548_1_93.
- ATP + H2O + L-Methionine → S-Adenosyl-L-methionine + Phosphate + Diphosphate in the cytosol. Methionine adenosyltransferase (EC 2.5.1.6), encoded by NZ_DS499539_1_12.
- S-Adenosyl-L-methionine + Cytosine ⇌ S-Adenosyl-L-homocysteine + H+ + 5-Methylcytosine in the cytosol. Cytosine 5 methyltransferase (EC 2.1.1.37), no gene assigned.
- Hydrogen peroxide + L-Methionine → H2O + L-Methionine Sulfoxide in the cytosol. Methionine oxidation (spontaneous), spontaneous (no gene).
- L-Methionine Sulfoxide + Reduced thioredoxin → H2O + L-Methionine + Oxidized thioredoxin in the cytosol. L-methionine-S-oxide reductase (EC 1.8.4.14), encoded by NZ_DS499551_1_71.
- Hydrogen peroxide + L-Methionine → H2O + L-methionine-R-sulfoxide in the cytosol. Methionine oxidation 2 (spontaneous), spontaneous (no gene).
- L-methionine-R-sulfoxide + Reduced thioredoxin → H2O + L-Methionine + Oxidized thioredoxin in the cytosol. L-methionine-R-sulfoxide reductase (EC 1.8.4.14), encoded by NZ_DS499551_1_71.
- L-Homoserine + Succinyl-CoA → CoA + O-Succinyl-L-homoserine in the cytosol. Homoserine O-succinyltransferase (EC 2.3.1.46), encoded by NZ_DS499547_1_17.
- L-Cysteine + O-Succinyl-L-homoserine → L-Cystathionine + H+ + Succinate in the cytosol. O-succinylhomoserine lyase (L-cysteine) (EC 2.5.1.48), encoded by NZ_DS499550_1_125.
- L-Cystathionine + H2O → L-Homocysteine + Ammonium + Pyruvate in the cytosol. Cystathionine b-lyase (EC 4.4.1.8), encoded by NZ_DS499513_1_34.
- Hydrogen sulfide + O-Succinyl-L-homoserine → H+ + L-Homocysteine + Succinate in the cytosol. O-succinylhomoserine lyase (H2S) (EC 2.5.1.48), encoded by NZ_DS499550_1_125.